One subsystem of GintestinalisAssemblageBGS_B (maureencarey/paradigm), a genome-scale metabolic model of an organism or community that the file does not name: 3 reactions and 3 genes.
The model file names no subsystems; reactions are grouped by the subsystem or pathway that their identifiers have in BiGG, VMH, KEGG or MetaCyc, so a group may be only a fragment of its pathway.

- H+ + Palmitoyl-CoA (n-C16:0CoA) + L-Serine => 3 Dehydrosphinganine + CO2 + CoA in the cytoplasm. Serine C palmitoyltransferase (EC 2.3.1.50), encoded by (GSB_14374-t26_1-p1 and GSB_150789-t26_1-p1) or GSB_14374-t26_1-p1.
- Ceramide 2 Phytosphingosinen C240 + H+ + NADPH + O2 => Ceramide 3 Phytosphingosinen C240OH + H2O + NADP+ in the cytoplasm. Ceramide 3 synthase  24C, encoded by GSB_152232-t26_1-p1.
- Ceramide 2 Phytosphingosinen C260 + H+ + NADPH + O2 => Ceramide 3 Phytosphingosinen C260OH + H2O + NADP+ in the cytoplasm. Ceramide 3 synthase  26C, encoded by GSB_152232-t26_1-p1.

Genes: GSB_14374-t26_1-p1, GSB_150789-t26_1-p1, GSB_152232-t26_1-p1

Subsystem: Sphingolipid metabolism